# Carbapenem biosynthesis - Rhodovulum sp. HP10
KEGG pathway rhov00332
Organism: Rhodovulum sp. HP10 (Prokaryotes > Bacteria > Alphaproteobacteria > Rhodovulum)
Genes are placed on KEGG's reference pathway by orthology. The organism may not use every step.
Class: Metabolism > Biosynthesis of other secondary metabolites

## Reactions
- L-Glutamate => L-Glutamyl 5-phosphate. ATP + L-Glutamate <=> ADP + L-Glutamyl 5-phosphate (R00239, EC 2.7.2.11). Catalysed by glutamate 5-kinase: proB (ACK8CO_02625).
- L-Glutamyl 5-phosphate => L-Glutamate 5-semialdehyde. L-Glutamate 5-semialdehyde + Orthophosphate + NADP+ <=> L-Glutamyl 5-phosphate + NADPH + H+ (R03313, EC 1.2.1.41). Catalysed by glutamate-5-semialdehyde dehydrogenase: ACK8CO_02620.
